One subsystem of Gut microbiome atlas model msp_0046, a genome-scale metabolic model of Bacteroides uniformis (metagenomic species pangenome msp_0046): 15 reactions.
The model file names no subsystems; reactions are grouped by the subsystem or pathway that their identifiers have in BiGG, VMH, KEGG or MetaCyc, so a group may be only a fragment of its pathway.

1. L-Tyrosine:2-oxoglutarate aminotransferase, EC 2.6.1.1, 2.6.1.1, 2.6.1.9, 2.6.1.5, 2.6.1.57, 2.6.1.9
   2-Oxoglutarate + L-Tyrosine ⇌ L-Glutamate + p-hydroxyphenylpyruvate  (cytosol)

2. Chorismate hydroxymutase, EC 5.4.4.2, 5.4.99.6
   Chorismate ⇌ Isochorismate  (cytosol)

3. 2-succinyl-5-enolpyruvyl-6-hydroxy-3-cyclohexene-1-carboxylate, EC 2.2.1.9
   2-Oxoglutarate + H+ + Isochorismate → CO2 + 2-Succinyl-5-enolpyruvyl-6-hydroxy-3-cyclohexene-1-carboxylate  (cytosol)

4. 2-succinyl-6-hydroxy-2,4-cyclohexadiene-1-carboxylate synthase, EC 4.2.99.20
   2-Succinyl-5-enolpyruvyl-6-hydroxy-3-cyclohexene-1-carboxylate → Pyruvate + SHCHC  (cytosol)

5. O-succinylbenzoate-CoA synthase, EC 4.2.1.-, 4.2.1.113
   SHCHC → H2O + Succinylbenzoate  (cytosol)

6. 2-octaprenyl-6-hydroxyphenol methylase, EC 2.1.1.64
   S-Adenosyl-L-methionine + 2-Octaprenyl-6-hydroxyphenol → S-Adenosyl-homocysteine + H+ + 2-Octaprenyl-6-methoxyphenol  (cytosol)

7. 3-demethylubiquinone-9 3-o-methyltransferase, EC 2.1.1.64
   S-Adenosyl-L-methionine + 2-Octaprenyl-3-methyl-5-hydroxy-6-methoxy-1,4-benzoquinone ⇌ S-Adenosyl-homocysteine + Ubiquinone-8  (cytosol)

8. S-adenosyl-L-methionine:3-polyprenylcatechol 1-O-methyltransferase, EC 2.1.1.-
   S-Adenosyl-L-methionine + 3-Polyprenylcatechol ⇌ S-Adenosyl-homocysteine + 2-Polyprenyl-6-methoxyphenol  (cytosol)

9. rxn03397, EC 2.1.1.-
   S-Adenosyl-L-methionine + 2-Octaprenyl-6-methoxy-1,4-benzoquinone → S-Adenosyl-homocysteine + H+ + 2-Octaprenyl-3-methyl-6-methoxy-1,4-benzoquinone  (cytosol)

10. S-adenosyl-L-methionine:gamma-tocopherol 5-O-methyltransferase, EC 2.1.1.95
   S-Adenosyl-L-methionine + gamma-Tocopherol → S-Adenosyl-homocysteine + H+ + Vitamin E  (cytosol)

11. rxn05023, EC 3.1.2.-
   H2O + 1,4-Dihydroxy-2-naphthoyl-CoA → CoA + H+ + 1-4-Dihydroxy-2-naphthoate  (cytosol)

12. rxn04673, EC 2.5.1.-
   1-4-Dihydroxy-2-naphthoate + Phytyl diphosphate → CO2 + PPi + H+ + Demethylphylloquinone  (cytosol)

13. rxn04674, EC 2.1.1.-
   S-Adenosyl-L-methionine + Demethylphylloquinone → S-Adenosyl-homocysteine + H+ + Vitamin K1  (cytosol)

14. s-adenosylmethione:2-demethylmenaquinol methyltransferase, EC 2.1.1.-
   S-Adenosyl-L-methionine + H+ + 2dmmq7 → S-Adenosyl-homocysteine + mql7  (cytosol)

15. rxn07335, EC 2.1.1.95
   S-Adenosyl-L-methionine + delta-Tocopherol → S-Adenosyl-homocysteine + H+ + beta-Tocopherol  (cytosol)

Subsystem: Ubiquinone and other terpenoid-quinone biosynthesis